One subsystem of Nostoc-punctiforme (paromita98/RECONSTRUCTION-OF-GENOME-SCALE-METABOLIC-MODEL), a genome-scale metabolic model of Nostoc punctiforme: 3 reactions and 19 genes.

- H2O + ATP -> Phosphate + H+ + ADP in the cytosol. ATP phosphohydrolase (protein-secreting) (EC 7.1.2.2, 3.6.3.14), encoded by NC_010628_1_6021004_6022416 or NC_010628_1_1018547_1017063 or NC_010628_1_1054038_1054808 or NC_010628_1_3393482_3395239 or NC_010628_1_5156627_5155875 or NC_010628_1_5157981_5157202 or NC_010628_1_5203487_5204953 or NC_010628_1_5897010_5896237 or NC_010628_1_5921356_5920196 or NC_010628_1_6645883_6647358 or NC_010628_1_6647780_6649246 or NC_010628_1_7094219_7092741 or NC_010628_1_7277148_7278608 or NC_010628_1_8145665_8144184.
- H2O [cytosol] + ATP [cytosol] + Mn2+ [extracellular space] -> Phosphate [cytosol] + H+ [cytosol] + ADP [cytosol] + Mn2+ [cytosol]. ABC-type manganese permease complex (EC 3.6.3.35, 3.A.1.15.-, 7.2.2.c), encoded by NC_010628_1_3390893_3389646 or NC_010628_1_6101424_6102413 or NC_010628_1_7640115_7637308 or NC_010628_1_7781512_7782591.
- H2O [cytosol] + ATP [cytosol] + Molybdate [extracellular space] -> Phosphate [cytosol] + H+ [cytosol] + ADP [cytosol] + Molybdate [cytosol]. ATP phosphohydrolase (molybdate-importing) (EC 3.6.3.29, 3.A.1.8.-), encoded by NC_010628_1_6766852_6767982.

Genes: NC_010628_1_6021004_6022416, NC_010628_1_1018547_1017063, NC_010628_1_1054038_1054808, NC_010628_1_3393482_3395239, NC_010628_1_5156627_5155875, NC_010628_1_5157981_5157202, NC_010628_1_5203487_5204953, NC_010628_1_5897010_5896237, NC_010628_1_5921356_5920196, NC_010628_1_6645883_6647358, NC_010628_1_6647780_6649246, NC_010628_1_7094219_7092741, NC_010628_1_7277148_7278608, NC_010628_1_8145665_8144184, NC_010628_1_3390893_3389646, NC_010628_1_6101424_6102413, NC_010628_1_7640115_7637308, NC_010628_1_7781512_7782591, NC_010628_1_6766852_6767982

Subsystem: molybdenum cofactor biosynthesis